De Novo Triacylglycerol Biosynthesis TG(a-21:0/a-21:0/a-15:0) (SMP0106852, PW107893)

Organism: Rattus norvegicus
Category: Metabolic

Description:
A triglyceride (TG, triacylglycerol, TAG, or triacylglyceride) is an ester derived from glycerol and three fatty acids. Triglycerides are the main constituents of body fat in humans and other animals, as well as vegetable fat. They are also present in the blood to enable the bidirectional transference of adipose fat and blood glucose from the liver, and are a major component of human skin oils (Wikipedia). De novo biosynthesis of triglycerides is also known as the phosphatidic acid pathway, and it is mainly associated with the liver and adipose tissue. All membrane-localized enzymes are coloured dark green in the image. First, dihydroxyacetone phosphate (or glycerone phosphate) from glycolysis is used by the cytosolic enzyme glycerol-3-phosphate dehydrogenase [NAD(+)] to synthesize sn-glycerol 3-phosphate. Second, the mitochondrial outer membrane enzyme glycerol-3-phosphate acyltransferase esterifies an acyl-group to the sn-1 position of sn-glycerol 3-phosphate to form 1-acyl-sn-glycerol 3-phosphate (lysophosphatidic acid or LPA). The next three steps are localized to the endoplasmic reticulum membrane. The enzyme 1-acyl-sn-glycerol-3-phosphate acyltransferase converts LPA into phosphatidic acid (1,2-diacyl-sn-glycerol 3-phosphate) by esterifying an acyl-group to the sn-2 position of the glycerol backbone. Next, magnesium-dependent phosphatidate phosphatase catalyzes the conversion of phosphatidic acid into diacylglycerol. Last, the enzyme diacylglycerol O-acyltransferase synthesizes triacylglycerol from diacylglycerol and a fatty acyl-CoA.

Reactions and transport:
1. NADH + Dihydroxyacetone phosphate + Hydrogen Ion => NAD + Glycerol 3-phosphate; catalyst: Glycerol-3-phosphate dehydrogenase [NAD(+)], cytoplasmic (Gpd1l)
2. Anteisoheneicosanoyl-CoA + Glycerol 3-phosphate => Coenzyme A + LPA(a-21:0/0:0); catalyst: Glycerol-3-phosphate acyltransferase 2, mitochondrial (Gpat2)
3. Transport: LPA(a-21:0/0:0) [Mitochondrial Outer Membrane] => LPA(a-21:0/0:0) [Endoplasmic Reticulum Membrane]
4. Anteisoheneicosanoyl-CoA + LPA(a-21:0/0:0) => Coenzyme A + PA(a-21:0/a-21:0); catalyst: 1-acylglycerol-3-phosphate O-acyltransferase 1
5. Water + PA(a-21:0/a-21:0) => DG(a-21:0/a-21:0/0:0) + Phosphate; catalyst: Lipin 2
6. Anteisopentadecanoyl-CoA + DG(a-21:0/a-21:0/0:0) => Coenzyme A + TG(a-21:0/a-21:0/a-15:0); catalyst: Diacylglycerol O-acyltransferase (Dgat1)

Linked pathways:
Glycolysis via Dihydroxyacetone phosphate

Proteins:
Glycerol-3-phosphate dehydrogenase [NAD(+)] (Gpd1l, D3ZAP9); Glycerol-3-phosphate acyltransferase 2, mitochondrial (Gpat2, D3ZI76); 1-acylglycerol-3-phosphate O-acyltransferase 1; Lipin 2; Diacylglycerol O-acyltransferase 1 (Dgat1, Q9ERM3)

Metabolites:
Anteisoheneicosanoyl-CoA; Anteisopentadecanoyl-CoA; Coenzyme A; DG(a-21:0/a-21:0/0:0); Dihydroxyacetone phosphate; Glycerol 3-phosphate; Hydrogen Ion; LPA(a-21:0/0:0); NAD; NADH; PA(a-21:0/a-21:0); Phosphate; TG(a-21:0/a-21:0/a-15:0); Water